One subsystem of 2702.147 (emmamglass/bacterialvaginosis_interactions), a genome-scale metabolic model of Gardnerella vaginalis: 5 reactions and 7 genes.
The model file names no subsystems; reactions are grouped by the subsystem or pathway that their identifiers have in BiGG, VMH, KEGG or MetaCyc, so a group may be only a fragment of its pathway.
The model names genes by KEGG entries, such as ccn:H924_12100. These are probably homologs, not this organism's own genes.

1. Acyl-Coa:1,2-Diacyl-Sn-Glycerol O-Acyltransferase, EC 2.3.1.20
   Triglyceride + CoA <-> 1,2-Diacyl-sn-glycerol + Acyl-CoA  (cytosol)
   Genes: ccn:H924_12100

2. ATP:1,2-diacylglycerol 3-phosphotransferase, EC 2.7.1.107
   ATP + 1,2-Diacyl-sn-glycerol <-> ADP + H+ + 1,2-diacyl-sn-glycerol 3-phosphate  (cytosol)
   Genes: apr:Apre_0330 or bado:BBMN23_0398

3. UDPglucose:1,2-diacylglycerol 3-D-glucosyltransferase, EC 2.4.1.157, 2.4.1.336
   UDP-glucose + 1,2-Diacyl-sn-glycerol <-> Glcbeta1->3acyl2Gro + UDP  (cytosol)
   Genes: gva:HMPREF0424_1138

4. Phosphatidylglycerol:Membrane-Derived-Oligosaccharide-D-Glucose Glycerophosphotransferase, EC 2.7.8.20
   Phosphatidylglycerol + Diglucosyl-diacylglycerol <-> Glycerophosphoglycoglycerolipid + 1,2-Diacyl-sn-glycerol  (cytosol)
   Genes: ctc:CTC_01943

5. Sn-Glycerol-3-Phosphate Phosphohydrolase, EC 3.1.3.21
   Glycerol-3-phosphate + H2O -> Glycerol + Phosphate  (cytosol)
   Genes: gom:D7316_01316 or gva:HMPREF0424_0678

Subsystem: Glycerolipid metabolism